# Metabolic pathways - Plasmodium vivax (part 3 of 3)
KEGG pathway pvx01100
Organism: Plasmodium vivax (Eukaryotes > Protists > Alveolates > Apicomplexans)
Projected from a reference pathway through KEGG orthologs, so not all of it need apply to this organism.

Further reactions:
* Phosphoenolpyruvate <=> Pyruvate. Nucleoside triphosphate + Pyruvate <=> NDP + Phosphoenolpyruvate (R02320, EC 2.7.1.40). Catalysed by pyruvate kinase: PVX_110905, PVX_114445.
* 2-Oxoglutarate <=> Succinyl-CoA. 2-Oxoglutarate + CoA + NAD+ <=> Succinyl-CoA + CO2 + NADH + H+ (R08549, EC 1.2.1.105). Catalysed by 2-oxoglutarate dehydrogenase E1 component: PVX_089325; dihydrolipoyl dehydrogenase: PVX_089610, PVX_100555; 2-oxoglutarate dehydrogenase E2 component (dihydrolipoamide succinyltransferase): PVX_122850.
* (S)-3-Hydroxyisobutyryl-CoA <=> (S)-3-Hydroxyisobutyrate. (S)-3-Hydroxyisobutyryl-CoA + H2O <=> CoA + (S)-3-Hydroxyisobutyrate (R05064, EC 3.1.2.4). Catalysed by 3-hydroxyisobutyryl-CoA hydrolase: PVX_100950.
* 2-Methylpropanoyl-CoA <=> [Dihydrolipoyllysine-residue (2-methylpropanoyl)transferase] S-(2-methylpropanoyl)dihydrolipoyllysine. 2-Methylpropanoyl-CoA + Enzyme N6-(dihydrolipoyl)lysine <=> CoA + [Dihydrolipoyllysine-residue (2-methylpropanoyl)transferase] S-(2-methylpropanoyl)dihydrolipoyllysine (R02662, EC 2.3.1.168). Catalysed by 2-oxoisovalerate dehydrogenase E2 component (dihydrolipoyl transacylase): PVX_119310.
* 4-Coumaryl alcohol <=> p-Hydroxyphenyl lignin (R04007, EC 1.11.1.7). Catalysed by peroxiredoxin 6: PVX_093630.
* Coniferyl alcohol <=> Guaiacyl lignin (R02596, EC 1.11.1.7). Catalysed by peroxiredoxin 6: PVX_093630.
* Sinapyl alcohol <=> Syringyl lignin (R03919, EC 1.11.1.7). Catalysed by peroxiredoxin 6: PVX_093630.
* Guanosine 3'-diphosphate 5'-triphosphate <=> Guanosine 3',5'-bis(diphosphate). Guanosine 3'-diphosphate 5'-triphosphate + H2O <=> Guanosine 3',5'-bis(diphosphate) + Orthophosphate (R03409, EC 3.6.1.11). Catalysed by exopolyphosphatase: PVX_086330.
* GDP <=> GTP. GTP + Pyruvate <=> GDP + Phosphoenolpyruvate (R00430, EC 2.7.1.40). Catalysed by pyruvate kinase: PVX_110905, PVX_114445.
* GTP <=> 3',5'-Cyclic GMP. GTP <=> 3',5'-Cyclic GMP + Diphosphate (R00434, EC 4.6.1.2). Catalysed by guanylate cyclase, other: PVX_114990.
* 3',5'-Cyclic GMP <=> GMP. 3',5'-Cyclic GMP + H2O <=> GMP (R01234, EC 3.1.4.17). Catalysed by 3',5'-cyclic-nucleotide phosphodiesterase: PVX_084505, PVX_116945, PVX_122885.
* Guanine <=> GMP. GMP + Diphosphate <=> Guanine + 5-Phospho-alpha-D-ribose 1-diphosphate (R01229, EC 2.4.2.8). Catalysed by hypoxanthine phosphoribosyltransferase: PVX_094840.
* Xanthine <=> Xanthosine 5'-phosphate. Xanthosine 5'-phosphate + Diphosphate <=> Xanthine + 5-Phospho-alpha-D-ribose 1-diphosphate (R02142, EC 2.4.2.8). Catalysed by hypoxanthine phosphoribosyltransferase: PVX_094840.
* dGTP <=> dGMP. dGTP + H2O <=> dGMP + Diphosphate (R01855, EC 3.6.1.-). Catalysed by XTP/dITP diphosphohydrolase: PVX_096292.
* Dihydrofolate <=> Folate. Dihydrofolate + NAD+ <=> Folate + NADH + H+ (R02235, EC 1.5.1.3). Catalysed by dihydrofolate reductase / thymidylate synthase: PVX_089950.
* Folate <=> Tetrahydrofolate. Tetrahydrofolate + 2 NAD+ <=> Folate + 2 NADH + 2 H+ (R00937, EC 1.5.1.3). Catalysed by dihydrofolate reductase / thymidylate synthase: PVX_089950.
* Tetrahydrofolate <=> 10-Formyltetrahydrofolate. L-Methionyl-tRNA + 10-Formyltetrahydrofolate <=> Tetrahydrofolate + N-Formylmethionyl-tRNA (R03940, EC 2.1.2.9). Catalysed by methionyl-tRNA formyltransferase: PVX_122485.
* Folate <=> Tetrahydrofolate. Tetrahydrofolate + 2 NADP+ <=> Folate + 2 NADPH + 2 H+ (R00940, EC 1.5.1.3). Catalysed by dihydrofolate reductase / thymidylate synthase: PVX_089950.
* Dihydrofolate <=> Folate. Dihydrofolate + NADP+ <=> Folate + NADPH + H+ (R02236, EC 1.5.1.3). Catalysed by dihydrofolate reductase / thymidylate synthase: PVX_089950.
* Thiosulfate <=> Sulfite. Thiosulfate + Cyanide ion <=> Sulfite + Thiocyanate (R01931, EC 2.8.1.1). Catalysed by thiosulfate/3-mercaptopyruvate sulfurtransferase: PVX_084355.
* P1,P4-Bis(5'-adenosyl)tetraphosphate <=> ATP. P1,P4-Bis(5'-adenosyl)tetraphosphate + H2O <=> ATP + AMP (R00184, EC 3.6.1.17). Catalysed by bis(5'-nucleosidyl)-tetraphosphatase: PVX_080215.
* 3',5'-Cyclic AMP <=> AMP. 3',5'-Cyclic AMP + H2O <=> AMP (R00191, EC 3.1.4.17, 3.1.4.53). Catalysed by 3',5'-cyclic-nucleotide phosphodiesterase: PVX_084505, PVX_116945, PVX_122885; cAMP-specific phosphodiesterase 4: PVX_122890.
* dATP <=> dADP. dATP + Pyruvate <=> dADP + Phosphoenolpyruvate (R01138, EC 2.7.1.40). Catalysed by pyruvate kinase: PVX_110905, PVX_114445.
* dADP <=> dAMP. ATP + dAMP <=> ADP + dADP (R01547, EC 2.7.4.3). Catalysed by adenylate kinase: PVX_089565, PVX_089735, PVX_094660; adenylate kinase: PVX_081255.
* Deoxyadenosine <=> Deoxyinosine. Deoxyadenosine + H2O <=> Deoxyinosine + Ammonia (R02556, EC 3.5.4.4). Catalysed by adenosine deaminase: PVX_111245.
* IMP <=> Hypoxanthine. IMP + Diphosphate <=> Hypoxanthine + 5-Phospho-alpha-D-ribose 1-diphosphate (R01132, EC 2.4.2.8). Catalysed by hypoxanthine phosphoribosyltransferase: PVX_094840.
* 3-Methyl-2-oxobutanoic acid <=> [Dihydrolipoyllysine-residue (2-methylpropanoyl)transferase] S-(2-methylpropanoyl)dihydrolipoyllysine. 3-Methyl-2-oxobutanoic acid + Enzyme N6-(lipoyl)lysine <=> [Dihydrolipoyllysine-residue (2-methylpropanoyl)transferase] S-(2-methylpropanoyl)dihydrolipoyllysine + CO2 (R01701, EC 1.2.4.4). Catalysed by 2-oxoisovalerate dehydrogenase E1 component subunit alpha: PVX_122460; 2-oxoisovalerate dehydrogenase E1 component subunit beta: PVX_097790.
* 2-Oxobutanoate <=> 2-(alpha-Hydroxypropyl)thiamine diphosphate. 2-Oxobutanoate + Thiamin diphosphate <=> 2-(alpha-Hydroxypropyl)thiamine diphosphate + CO2 (R10996, EC 1.2.4.4). Catalysed by 2-oxoisovalerate dehydrogenase E1 component subunit alpha: PVX_122460; 2-oxoisovalerate dehydrogenase E1 component subunit beta: PVX_097790.
* 2-(alpha-Hydroxypropyl)thiamine diphosphate <=> Enzyme N6-(S-propyldihydrolipoyl)lysine. 2-(alpha-Hydroxypropyl)thiamine diphosphate + Enzyme N6-(lipoyl)lysine <=> Enzyme N6-(S-propyldihydrolipoyl)lysine + Thiamin diphosphate (R10997, EC 1.2.4.4). Catalysed by 2-oxoisovalerate dehydrogenase E1 component subunit alpha: PVX_122460; 2-oxoisovalerate dehydrogenase E1 component subunit beta: PVX_097790.
* (S)-3-Methyl-2-oxopentanoic acid <=> [Dihydrolipoyllysine-residue (2-methylpropanoyl)transferase] S-(2-methylbutanoyl)dihydrolipoyllysine. (S)-3-Methyl-2-oxopentanoic acid + Enzyme N6-(lipoyl)lysine <=> [Dihydrolipoyllysine-residue (2-methylpropanoyl)transferase] S-(2-methylbutanoyl)dihydrolipoyllysine + CO2 (R04225, EC 1.2.4.4). Catalysed by 2-oxoisovalerate dehydrogenase E1 component subunit alpha: PVX_122460; 2-oxoisovalerate dehydrogenase E1 component subunit beta: PVX_097790.
* (S)-2-Methylbutanoyl-CoA <=> [Dihydrolipoyllysine-residue (2-methylpropanoyl)transferase] S-(2-methylbutanoyl)dihydrolipoyllysine. (S)-2-Methylbutanoyl-CoA + Enzyme N6-(dihydrolipoyl)lysine <=> CoA + [Dihydrolipoyllysine-residue (2-methylpropanoyl)transferase] S-(2-methylbutanoyl)dihydrolipoyllysine (R03174, EC 2.3.1.168). Catalysed by 2-oxoisovalerate dehydrogenase E2 component (dihydrolipoyl transacylase): PVX_119310.
* D-Fructose <=> D-Fructose 6-phosphate. ATP + D-Fructose <=> ADP + D-Fructose 6-phosphate (R00760, EC 2.7.1.1). Catalysed by hexokinase: PVX_114315.
* D-Fructose 1-phosphate <=> Glycerone phosphate. D-Fructose 1-phosphate <=> Glycerone phosphate + D-Glyceraldehyde (R02568, EC 4.1.2.13). Catalysed by fructose-bisphosphate aldolase, class I: PVX_118255.
* beta-D-Glucose <=> beta-D-Glucose 6-phosphate. ATP + beta-D-Glucose <=> ADP + beta-D-Glucose 6-phosphate (R01600, EC 2.7.1.1). Catalysed by hexokinase: PVX_114315.
* CDP <=> CMP. ATP + CMP <=> ADP + CDP (R00512, EC 2.7.4.14). Catalysed by UMP-CMP kinase: PVX_081230.
* dUDP <=> dUMP. ATP + dUMP <=> ADP + dUDP (R02098, EC 2.7.4.9). Catalysed by dTMP kinase: PVX_101455.
* L-Serine <=> 5,10-Methylenetetrahydromethanopterin. L-Serine + 5,6,7,8-Tetrahydromethanopterin <=> 5,10-Methylenetetrahydromethanopterin + Glycine + H2O (R09099, EC 2.1.2.1). Catalysed by glycine hydroxymethyltransferase: PVX_100730.
* Uroporphyrinogen I <=> Coproporphyrinogen I. Uroporphyrinogen I <=> Coproporphyrinogen I + 4 CO2 (R04972, EC 4.1.1.37). Catalysed by uroporphyrinogen decarboxylase: PVX_113530.
* Heme <=> Cytochrome c. Cytochrome c <=> Apocytochrome c + Heme (R02480, EC 4.4.1.17). Catalysed by cytochrome c heme-lyase: PVX_084225, PVX_123860.
* Heme <=> Heme O. Heme + H2O + trans,trans-Farnesyl diphosphate <=> Heme O + Diphosphate (R07411, EC 2.5.1.141). Catalysed by heme o synthase: PVX_080280.
* Heme O <=> Heme A. Heme O + H2O + 2 Acceptor <=> Heme A + 2 Reduced acceptor (R07412, EC 1.17.99.9). Catalysed by heme a synthase: PVX_084785.
* Hydroxyproline <=> L-1-Pyrroline-3-hydroxy-5-carboxylate. Hydroxyproline + NAD+ <=> L-1-Pyrroline-3-hydroxy-5-carboxylate + NADH + H+ (R03291, EC 1.5.1.2). Catalysed by pyrroline-5-carboxylate reductase: PVX_114870.
* Hydroxyproline <=> L-1-Pyrroline-3-hydroxy-5-carboxylate. Hydroxyproline + NADP+ <=> L-1-Pyrroline-3-hydroxy-5-carboxylate + NADPH + H+ (R03293, EC 1.5.1.2). Catalysed by pyrroline-5-carboxylate reductase: PVX_114870.
* alpha-D-Ribose 1-phosphate <=> D-Ribose 5-phosphate (R01057, EC 5.4.2.2). Catalysed by phosphoglucomutase: PVX_094845.
* Riboflavin <=> FMN. FMN + H2O <=> Riboflavin + Orthophosphate (R00548, EC 3.1.3.2). Catalysed by tartrate-resistant acid phosphatase type 5: PVX_099320.
* Thiamin diphosphate <=> Thiamin triphosphate. Thiamin diphosphate + ADP <=> Thiamin triphosphate + AMP (R11319, EC 2.7.4.3). Catalysed by adenylate kinase: PVX_089565, PVX_089735, PVX_094660.
* myo-Inositol + CDP-diacylglycerol <=> 1-Phosphatidyl-D-myo-inositol. CDP-diacylglycerol + myo-Inositol <=> CMP + 1-Phosphatidyl-D-myo-inositol (R01802, EC 2.7.8.11). Catalysed by CDP-diacylglycerol--inositol 3-phosphatidyltransferase: PVX_122605.
* 1-Phosphatidyl-D-myo-inositol <=> 1-Phosphatidyl-1D-myo-inositol 3-phosphate. ATP + 1-Phosphatidyl-D-myo-inositol <=> ADP + 1-Phosphatidyl-1D-myo-inositol 3-phosphate (R03362, EC 2.7.1.137). Catalysed by phosphatidylinositol 3-kinase: PVX_080480.
* 2-Polyprenyl-6-methoxy-1,4-benzoquinone <=> 2-Polyprenyl-3-methyl-6-methoxy-1,4-benzoquinone. 2-Polyprenyl-6-methoxy-1,4-benzoquinone + S-Adenosyl-L-methionine <=> 2-Polyprenyl-3-methyl-6-methoxy-1,4-benzoquinone + S-Adenosyl-L-homocysteine (R08774). Catalysed by 2-methoxy-6-polyprenyl-1,4-benzoquinol methylase: PVX_003675.
* Nicotinate D-ribonucleotide <=> Nicotinate. Nicotinate D-ribonucleotide + Diphosphate + ADP + Orthophosphate <=> Nicotinate + 5-Phospho-alpha-D-ribose 1-diphosphate + ATP + H2O + H+ (R01724, EC 6.3.4.21). Catalysed by nicotinate phosphoribosyltransferase: PVX_114555.
* Nicotinate D-ribonucleotide <=> Nicotinate D-ribonucleoside. Nicotinate D-ribonucleotide + H2O <=> Nicotinate D-ribonucleoside + Orthophosphate (R03346, EC 3.1.3.-). Catalysed by IMP and pyridine-specific 5'-nucleotidase: PVX_084340.
* NAD+ <=> NADP+. ATP + NAD+ <=> ADP + NADP+ (R00104, EC 2.7.1.23). Catalysed by NAD+ kinase: PVX_099100.
* NAD+ <=> NADP+. NADPH + NAD+ <=> NADP+ + NADH (R00112, EC 1.6.1.1). Catalysed by NAD(P) transhydrogenase: PVX_117805.
* dGDP <=> dGTP. dGTP + Pyruvate <=> dGDP + Phosphoenolpyruvate (R01858, EC 2.7.1.40). Catalysed by pyruvate kinase: PVX_110905, PVX_114445.
* dGDP <=> dGMP. ATP + dGMP <=> ADP + dGDP (R02090, EC 2.7.4.8). Catalysed by guanylate kinase: PVX_099895.
* dCDP <=> dCMP. ATP + dCMP <=> ADP + dCDP (R01665, EC 2.7.4.14). Catalysed by UMP-CMP kinase: PVX_081230.
* Links Enzyme N6-(lipoyl)lysine + 4-Methyl-2-oxopentanoate and [Dihydrolipoyllysine-residue (2-methylpropanoyl)transferase] S-(3-methylbutanoyl)dihydrolipoyllysine. 4-Methyl-2-oxopentanoate + Enzyme N6-(lipoyl)lysine <=> [Dihydrolipoyllysine-residue (2-methylpropanoyl)transferase] S-(3-methylbutanoyl)dihydrolipoyllysine + CO2 (R01702, EC 1.2.4.4). Catalysed by 2-oxoisovalerate dehydrogenase E1 component subunit alpha: PVX_122460; 2-oxoisovalerate dehydrogenase E1 component subunit beta: PVX_097790.
* Pyridoxamine phosphate <=> Pyridoxamine. ATP + Pyridoxamine <=> ADP + Pyridoxamine phosphate (R02493, EC 2.7.1.35). Catalysed by pyridoxine kinase: PVX_113935.
* Androstenedione <=> 5alpha-Androstane-3,17-dione. 5alpha-Androstane-3,17-dione + NADP+ <=> Androstenedione + NADPH + H+ (R10242, EC 1.3.1.22). Catalysed by 3-oxo-5-alpha-steroid 4-dehydrogenase 3 / polyprenol reductase: PVX_117670.
* Estrone <=> Estradiol-17beta. Estradiol-17beta + NAD+ <=> Estrone + NADH + H+ (R02352, EC 1.1.1.62). Catalysed by 17beta-estradiol 17-dehydrogenase / very-long-chain 3-oxoacyl-CoA reductase: PVX_090140.
* Estriol <=> 16alpha-Hydroxyestrone. Estriol + NAD+ <=> 16alpha-Hydroxyestrone + NADH + H+ (R04681, EC 1.1.1.62). Catalysed by 17beta-estradiol 17-dehydrogenase / very-long-chain 3-oxoacyl-CoA reductase: PVX_090140.
* Estriol <=> 16alpha-Hydroxyestrone. Estriol + NADP+ <=> 16alpha-Hydroxyestrone + NADPH + H+ (R04682, EC 1.1.1.62). Catalysed by 17beta-estradiol 17-dehydrogenase / very-long-chain 3-oxoacyl-CoA reductase: PVX_090140.
* Estrone <=> Estradiol-17beta. Estradiol-17beta + NADP+ <=> Estrone + NADPH + H+ (R02353, EC 1.1.1.62). Catalysed by 17beta-estradiol 17-dehydrogenase / very-long-chain 3-oxoacyl-CoA reductase: PVX_090140.
* Very-long-chain acyl-CoA <=> Very-long-chain trans-2,3-dehydroacyl-CoA. Very-long-chain acyl-CoA + NADP+ <=> Very-long-chain trans-2,3-dehydroacyl-CoA + NADPH + H+ (R10828, EC 1.3.1.93). Catalysed by very-long-chain enoyl-CoA reductase: PVX_092410.
* Propanoate <=> Propanoyl-CoA. ATP + Propanoate + CoA <=> AMP + Diphosphate + Propanoyl-CoA (R00925, EC 6.2.1.1). Catalysed by acetyl-CoA synthetase: PVX_114495.
* alpha-D-Galactose 1-phosphate <=> UDP-alpha-D-galactose. UTP + alpha-D-Galactose 1-phosphate <=> Diphosphate + UDP-alpha-D-galactose (R00502, EC 2.7.7.64). Catalysed by UDP-sugar pyrophosphorylase: PVX_080375.
* 1-Alkyl-2-acylglycerol <=> 1-Alkyl-2-acylglycerophosphoethanolamine. CDP-ethanolamine + 1-Alkyl-2-acylglycerol <=> CMP + 1-Alkyl-2-acylglycerophosphoethanolamine (R06364, EC 2.7.8.1). Catalysed by ethanolaminephosphotransferase: PVX_114515.
* sn-Glycerol 3-phosphate <=> Glycerone phosphate. sn-Glycerol 3-phosphate + NAD+ <=> Glycerone phosphate + NADH + H+ (R00842, EC 1.1.1.8). Catalysed by glycerol-3-phosphate dehydrogenase (NAD+): PVX_091380, PVX_123490.
* sn-Glycerol 3-phosphate <=> Glycerol. ATP + Glycerol <=> ADP + sn-Glycerol 3-phosphate (R00847, EC 2.7.1.30). Catalysed by glycerol kinase: PVX_083470.
* sn-Glycerol 3-phosphate <=> Glycerone phosphate. sn-Glycerol 3-phosphate + FAD <=> Glycerone phosphate + FADH2 (R00848, EC 1.1.5.3). Catalysed by glycerol-3-phosphate dehydrogenase: PVX_119445.
* 1,2-Diacyl-sn-glycerol <=> Phosphatidate. ATP + 1,2-Diacyl-sn-glycerol <=> ADP + Phosphatidate (R02240, EC 2.7.1.107). Catalysed by diacylglycerol kinase (ATP): PVX_099990, PVX_116900.
* 1-Diphosinositol pentakisphosphate <=> 1D-myo-Inositol 1,5-bis(diphosphate) 2,3,4,6-tetrakisphosphate. ATP + 1-Diphosinositol pentakisphosphate <=> ADP + 1D-myo-Inositol 1,5-bis(diphosphate) 2,3,4,6-tetrakisphosphate (R10548, EC 2.7.4.21). Catalysed by inositol-hexakisphosphate 5-kinase: PVX_122630.
* Phytic acid <=> 5-PP-InsP5. ATP + Phytic acid <=> ADP + 5-PP-InsP5 (R09087, EC 2.7.4.21). Catalysed by inositol-hexakisphosphate 5-kinase: PVX_122630.
* Phosphatidylethanolamine <=> Phosphatidylserine. Phosphatidylethanolamine + L-Serine <=> Phosphatidylserine + Ethanolamine (R07376, EC 2.7.8.29). Catalysed by phosphatidylserine synthase 2: PVX_115300.
* CDP-diacylglycerol <=> Phosphatidylglycerophosphate. CDP-diacylglycerol + sn-Glycerol 3-phosphate <=> CMP + Phosphatidylglycerophosphate (R01801, EC 2.7.8.5). Catalysed by CDP-diacylglycerol---glycerol-3-phosphate 3-phosphatidyltransferase: PVX_089355.
* Cardiolipin <=> Phosphatidylglycerol. 2 Phosphatidylglycerol <=> Cardiolipin + Glycerol (R07390, EC 2.7.8.-). Catalysed by cardiolipin synthase A/B: PVX_113625.
* D-Glucose 6-phosphate <=> D-Glucose. ATP + D-Glucose <=> ADP + D-Glucose 6-phosphate (R00299, EC 2.7.1.1). Catalysed by hexokinase: PVX_114315.
* D-Glucose 6-phosphate <=> D-Fructose 6-phosphate (R00771, EC 5.3.1.9). Catalysed by glucose-6-phosphate isomerase: PVX_084735.
* D-Glucose 6-phosphate <=> 1D-myo-Inositol 3-phosphate (R07324, EC 5.5.1.4). Catalysed by myo-inositol-1-phosphate synthase: PVX_080650.
* Cys-Gly <=> Glycine + L-Cysteine. Cys-Gly + H2O <=> L-Cysteine + Glycine (R00899, EC 3.4.11.1). Catalysed by leucyl aminopeptidase: PVX_118180.
* Glutathione <=> R-S-Glutathione. RX + Glutathione <=> Halide + R-S-Glutathione (R03522, EC 2.5.1.18). Catalysed by glutathione S-transferase: PVX_085515.
* R-S-Cysteinylglycine <=> S-Substituted L-cysteine. R-S-Cysteinylglycine + H2O <=> S-Substituted L-cysteine + Glycine (R04951, EC 3.4.11.1). Catalysed by leucyl aminopeptidase: PVX_118180.
* Glutathione disulfide <=> Glutathione. 2 Glutathione + NADP+ <=> Glutathione disulfide + NADPH + H+ (R00115, EC 1.8.1.7). Catalysed by glutathione reductase (NADPH): PVX_085490.
* Glutathione disulfide <=> Glutathione. Hydrogen peroxide + 2 Glutathione <=> Glutathione disulfide + 2 H2O (R00274, EC 1.11.1.9). Catalysed by glutathione peroxidase: PVX_084630.
* Glutathione disulfide <=> Glutathione. 2 Glutathione + ROOH <=> Glutathione disulfide + H2O + ROH (R12578, EC 1.11.1.27). Catalysed by peroxiredoxin 6: PVX_093630.
* P1,P3-Bis(5'-adenosyl) triphosphate <=> ADP. P1,P3-Bis(5'-adenosyl) triphosphate + H2O <=> ADP + AMP (R00187, EC 3.6.1.29). Catalysed by bis(5'-adenosyl)-triphosphatase: PVX_084695.
* L-Asparagine <=> L-Aspartate. ATP + L-Aspartate + L-Glutamine + H2O <=> AMP + Diphosphate + L-Asparagine + L-Glutamate (R00578, EC 6.3.5.4). Catalysed by asparagine synthase (glutamine-hydrolysing): PVX_119585.
* ITP <=> IMP. ITP + H2O <=> IMP + Diphosphate (R00720, EC 3.6.1.66). Catalysed by XTP/dITP diphosphohydrolase: PVX_096292.
* ITP <=> IDP. ATP + IDP <=> ADP + ITP (R00722, EC 2.7.4.6). Catalysed by nucleoside-diphosphate kinase: PVX_115285.
* P1,P4-Bis(5'-uridyl) tetraphosphate <=> UTP. P1,P4-Bis(5'-uridyl) tetraphosphate + H2O <=> UTP + UMP (R00969, EC 3.6.1.17). Catalysed by bis(5'-nucleosidyl)-tetraphosphatase: PVX_080215.
* Dolichyl phosphate D-mannose <=> GDP-mannose + Dolichyl phosphate. GDP-mannose + Dolichyl phosphate <=> GDP + Dolichyl phosphate D-mannose (R01009, EC 2.4.1.83). Catalysed by dolichol-phosphate mannosyltransferase: PVX_092685.
* P1,P4-Bis(5'-guanosyl) tetraphosphate <=> GTP. P1,P4-Bis(5'-guanosyl) tetraphosphate + H2O <=> GTP + GMP (R01232, EC 3.6.1.17). Catalysed by bis(5'-nucleosidyl)-tetraphosphatase: PVX_080215.
* Acyl-[acyl-carrier protein] <=> trans-2,3-Dehydroacyl-[acyl-carrier protein]. Acyl-[acyl-carrier protein] + NADP+ <=> trans-2,3-Dehydroacyl-[acyl-carrier protein] + NADPH + H+ (R01404, EC 1.3.1.10). Catalysed by enoyl-[acyl-carrier protein] reductase I: PVX_113890.
* alpha-D-Xylose 1-phosphate <=> UDP-D-xylose. UTP + alpha-D-Xylose 1-phosphate <=> Diphosphate + UDP-D-xylose (R01471, EC 2.7.7.64). Catalysed by UDP-sugar pyrophosphorylase: PVX_080375.
* (R)-S-Lactoylglutathione <=> (R)-Lactate. (R)-S-Lactoylglutathione + H2O <=> Glutathione + (R)-Lactate (R01736, EC 3.1.2.6). Catalysed by hydroxyacylglutathione hydrolase: PVX_000925, PVX_084315.
* D-Glucosamine <=> D-Glucosamine 6-phosphate. ATP + D-Glucosamine <=> ADP + D-Glucosamine 6-phosphate (R01961, EC 2.7.1.1). Catalysed by hexokinase: PVX_114315.
* 5alpha-Pregnane-3,20-dione <=> Progesterone. 5alpha-Pregnane-3,20-dione + NADP+ <=> Progesterone + NADPH + H+ (R02208, EC 1.3.1.22). Catalysed by 3-oxo-5-alpha-steroid 4-dehydrogenase 3 / polyprenol reductase: PVX_117670.
* Nicotinamide-beta-riboside <=> Nicotinamide D-ribonucleotide. Nicotinamide D-ribonucleotide + H2O <=> Nicotinamide-beta-riboside + Orthophosphate (R02323, EC 3.1.3.-). Catalysed by IMP and pyridine-specific 5'-nucleotidase: PVX_084340.
* Deoxyuridine <=> Uracil. Deoxyuridine + Orthophosphate <=> Uracil + 2-Deoxy-D-ribose 1-phosphate (R02484, EC 2.4.2.3). Catalysed by uridine phosphorylase: PVX_080575.
* (R)-S-Lactoylglutathione <=> Methylglyoxal. (R)-S-Lactoylglutathione <=> Glutathione + Methylglyoxal (R02530, EC 4.4.1.5). Catalysed by lactoylglutathione lyase: PVX_091330, PVX_113400.
* N-Trimethyl-2-aminoethylphosphonate <=> CMP-N-trimethyl-2-aminoethylphosphonate. CTP + N-Trimethyl-2-aminoethylphosphonate <=> Diphosphate + CMP-N-trimethyl-2-aminoethylphosphonate (R02590, EC 2.7.7.15). Catalysed by choline-phosphate cytidylyltransferase: PVX_122650.
* beta-D-Fructose 6-phosphate <=> alpha-D-Glucose 6-phosphate. alpha-D-Glucose 6-phosphate <=> beta-D-Fructose 6-phosphate (R02740, EC 5.3.1.9). Catalysed by glucose-6-phosphate isomerase: PVX_084735.
* 2-Deoxy-D-ribose 5-phosphate <=> D-Glyceraldehyde 3-phosphate. 2-Deoxy-D-ribose 5-phosphate <=> D-Glyceraldehyde 3-phosphate + Acetaldehyde (R01066, EC 4.1.2.4). Catalysed by deoxyribose-phosphate aldolase: PVX_001945.
* 3-Oxoacyl-[acyl-carrier protein] <=> (3R)-3-Hydroxyacyl-[acyl-carrier protein]. (3R)-3-Hydroxyacyl-[acyl-carrier protein] + NADP+ <=> 3-Oxoacyl-[acyl-carrier protein] + NADPH + H+ (R02767, EC 1.1.1.100). Catalysed by 3-oxoacyl-[acyl-carrier protein] reductase: PVX_099555.
* (3R)-3-Hydroxyacyl-[acyl-carrier protein] <=> trans-2,3-Dehydroacyl-[acyl-carrier protein]. (3R)-3-Hydroxyacyl-[acyl-carrier protein] <=> trans-2,3-Dehydroacyl-[acyl-carrier protein] + H2O (R10208, EC 4.2.1.59). Catalysed by 3-hydroxyacyl-[acyl-carrier-protein] dehydratase: PVX_116720.
* P1,P4-Bis(5'-xanthosyl) tetraphosphate <=> XTP. P1,P4-Bis(5'-xanthosyl) tetraphosphate + H2O <=> XTP + Xanthosine 5'-phosphate (R02805, EC 3.6.1.17). Catalysed by bis(5'-nucleosidyl)-tetraphosphatase: PVX_080215.
* XTP <=> Xanthosine 5'-phosphate. XTP + H2O <=> Xanthosine 5'-phosphate + Diphosphate (R02720, EC 3.6.1.66). Catalysed by XTP/dITP diphosphohydrolase: PVX_096292.
* Pantetheine <=> Pantetheine 4'-phosphate. ATP + Pantetheine <=> ADP + Pantetheine 4'-phosphate (R02971, EC 2.7.1.33). Catalysed by type II pantothenate kinase: PVX_085450.
* Carbamate <=> Carbamoyl phosphate. ATP + Carbamate <=> ADP + Carbamoyl phosphate (R01395, EC 6.3.5.5). Catalysed by carbamoyl-phosphate synthase: PVX_122240.
* Hydrogen selenide <=> Selenophosphoric acid. ATP + Hydrogen selenide + H2O <=> AMP + Selenophosphoric acid + Orthophosphate (R03595, EC 2.7.9.3). Catalysed by selenide, water dikinase: PVX_098960.
* Selenophosphoric acid <=> L-Selenocysteinyl-tRNA(Sec). O-Phosphoseryl-tRNA(Sec) + Selenophosphoric acid + H2O <=> L-Selenocysteinyl-tRNA(Sec) + 2 Orthophosphate (R08224, EC 2.9.1.2). Catalysed by O-phospho-L-seryl-tRNASec:L-selenocysteinyl-tRNA synthase: PVX_084285.
* Glutaminyl-tRNA <=> L-Glutamine. ATP + L-Glutamine + tRNA(Gln) <=> AMP + Diphosphate + Glutaminyl-tRNA (R03652, EC 6.1.1.18). Catalysed by glutaminyl-tRNA synthetase: PVX_082520.
* Tryparedoxin <=> Tryparedoxin disulfide. 2'-Deoxyribonucleoside diphosphate + Tryparedoxin disulfide + H2O <=> Ribonucleoside diphosphate + Tryparedoxin (R08363, EC 1.17.4.1). Catalysed by ribonucleoside-diphosphate reductase subunit M1: PVX_084685; ribonucleoside-diphosphate reductase subunit M2: PVX_086155, PVX_095010.
* Protein lysine <=> Protein N6-methyl-L-lysine. Protein lysine + S-Adenosyl-L-methionine <=> Protein N6-methyl-L-lysine + S-Adenosyl-L-homocysteine (R03875, EC 2.1.1.361). Catalysed by [histone H4]-lysine20 N-methyltransferase SETD8: PVX_001050.
* Glutaminyl-tRNA <=> L-Glutamyl-tRNA(Gln). Glutaminyl-tRNA + L-Glutamate + Orthophosphate + ADP <=> L-Glutamyl-tRNA(Gln) + L-Glutamine + ATP + H2O (R03905, EC 6.3.5.7). Catalysed by aspartyl-tRNA(Asn)/glutamyl-tRNA(Gln) amidotransferase subunit B: PVX_114540.
* 2-Aminoethylphosphonate <=> CMP-2-aminoethylphosphonate. CTP + 2-Aminoethylphosphonate <=> Diphosphate + CMP-2-aminoethylphosphonate (R04247, EC 2.7.7.14). Catalysed by ethanolamine-phosphate cytidylyltransferase: PVX_083280.
* CMP-2-aminoethylphosphonate <=> Diacylglyceryl-2-aminoethylphosphonate. CMP-2-aminoethylphosphonate + 1,2-Diacyl-sn-glycerol <=> CMP + Diacylglyceryl-2-aminoethylphosphonate (R04920, EC 2.7.8.1). Catalysed by ethanolaminephosphotransferase: PVX_114515.
* O-1-Alk-1-enyl-2-acyl-sn-glycero-3-phosphoethanolamine <=> 1-Alkenyl-2-acylglycerol. O-1-Alk-1-enyl-2-acyl-sn-glycero-3-phosphoethanolamine + CMP <=> 1-Alkenyl-2-acylglycerol + CDP-ethanolamine (R07384, EC 2.7.8.1). Catalysed by ethanolaminephosphotransferase: PVX_114515.
* L-Selenomethionine <=> Selenomethionyl-tRNA(Met). ATP + L-Selenomethionine + tRNA(Met) <=> AMP + Diphosphate + Selenomethionyl-tRNA(Met) (R04773, EC 6.1.1.10). Catalysed by methionyl-tRNA synthetase: PVX_094445, PVX_110980.
* (R)-Lipoate <=> Lipoyl-AMP. ATP + (R)-Lipoate <=> Diphosphate + Lipoyl-AMP (R07770, EC 6.3.1.20). Catalysed by lipoate---protein ligase: PVX_122550.
* Lipoyl-AMP <=> Enzyme N6-(lipoyl)lysine. Dihydrolipoyl-AMP + Lipoyl-carrier protein E2 <=> Enzyme N6-(lipoyl)lysine + AMP + 2 H+ (R12435). Catalysed by lipoyl-AMP:Nepsilon-lysine lipoyltransferase / lipoyl(octanoyl) transferase: PVX_099590.
* Very-long-chain (3R)-3-hydroxyacyl-CoA <=> Very-long-chain 3-oxoacyl-CoA. Very-long-chain (3R)-3-hydroxyacyl-CoA + NADP+ <=> Very-long-chain 3-oxoacyl-CoA + NADPH + H+ (R10826, EC 1.1.1.330). Catalysed by 17beta-estradiol 17-dehydrogenase / very-long-chain 3-oxoacyl-CoA reductase: PVX_090140.
* Very-long-chain (3R)-3-hydroxyacyl-CoA <=> Very-long-chain trans-2,3-dehydroacyl-CoA. Very-long-chain (3R)-3-hydroxyacyl-CoA <=> Very-long-chain trans-2,3-dehydroacyl-CoA + H2O (R10827, EC 4.2.1.134). Catalysed by very-long-chain (3R)-3-hydroxyacyl-CoA dehydratase: PVX_082515.
* (S)-2-Aminobutanoate <=> gamma-L-Glutamyl-L-2-aminobutyrate. ATP + L-Glutamate + (S)-2-Aminobutanoate <=> ADP + Orthophosphate + gamma-L-Glutamyl-L-2-aminobutyrate (R10993, EC 6.3.2.2). Catalysed by glutamate---cysteine ligase catalytic subunit: PVX_099360.
* gamma-L-Glutamyl-L-2-aminobutyrate <=> Ophthalmate. ATP + gamma-L-Glutamyl-L-2-aminobutyrate + Glycine <=> ADP + Orthophosphate + Ophthalmate (R10994, EC 6.3.2.3). Catalysed by glutathione synthase: PVX_080630.
* (R)-Lipoate <=> Enzyme N6-(lipoyl)lysine. ATP + (R)-Lipoate + [Lipoyl-carrier protein]-L-lysine <=> Protein N6-(lipoyl)lysine + AMP + Diphosphate (R11143, EC 6.3.1.20). Catalysed by lipoate---protein ligase: PVX_122550.
* Polyprenol <=> Dolichol. Dolichol + NADP+ <=> Polyprenol + NADPH + H+ (R12299, EC 1.3.1.94). Catalysed by 3-oxo-5-alpha-steroid 4-dehydrogenase 3 / polyprenol reductase: PVX_117670.
* Dolichol <=> Dolichyl phosphate. CTP + Dolichol <=> CDP + Dolichyl phosphate (R01018, EC 2.7.1.108). Catalysed by dolichol kinase: PVX_081295.
* Dolichal <=> ditrans,polycis-Polyprenal. Dolichal + NADP+ <=> ditrans,polycis-Polyprenal + NADPH + H+ (R13444, EC 1.3.1.94). Catalysed by 3-oxo-5-alpha-steroid 4-dehydrogenase 3 / polyprenol reductase: PVX_117670.
* (R)-Lipoate <=> Lipoylprotein. ATP + (R)-Lipoate + Glycine cleavage system H <=> Lipoylprotein + AMP + Diphosphate (R12433, EC 6.3.1.20). Catalysed by lipoate---protein ligase: PVX_122550.
* Dihydrolipoate <=> Dihydrolipoyl-AMP. ATP + Dihydrolipoate <=> Dihydrolipoyl-AMP + Diphosphate (R12434). Catalysed by lipoate---protein ligase: PVX_122550.
* Acyl-[acyl-carrier protein] + Malonyl-[acyl-carrier protein] <=> 3-Oxoacyl-[acyl-carrier protein] + CO2 + Acyl-carrier protein (R02768, EC 2.3.1.179). Catalysed by 3-oxoacyl-[acyl-carrier-protein] synthase II: PVX_114420.

Other genes on the map:
* PVX_118520: ubiquinol cytochrome c oxidoreductase, putative [K00411; EC 7.1.1.8]
* cytb (PlvioMp3): cytochrome b [K00412]
* PVX_117325: cytochrome c1 precursor, putative [K00413]
* PVX_085190: ubiquinol-cytochrome c reductase hinge protein, putative [K00416]
* PVX_094835: ubiquinol-cytochrome c reductase, putative [K00417]
* PVX_080675: stearoyl-CoA desaturase (acyl-CoA desaturase, faty acid desaturase), putative [K00507; EC 1.14.19.1]
* PVX_087835: ATP synthase lipid-binding protein, mitochondrial precursor, putative [K02128]
* PVX_002685: ATP synthase alpha chain, putative [K02132]
* PVX_100735: ATP synthase beta chain, mitochondrial precursor, putative [K02133; EC 7.1.2.2]
* PVX_092970: hypothetical protein, conserved [K02134]
* PVX_122980: ATP synthase epsilon chain, mitochondrial, putative [K02135]
* PVX_122395: ATP synthase gamma chain, mitochondrial precursor, putative [K02136]
* PVX_122330: ATP synthase delta chain, mitochondrial, putative [K02137]
* PVX_122165: hypothetical protein, conserved [K02144]
* PVX_122430: vacuolar ATP synthase catalytic subunit A, putative [K02145; EC 7.1.2.2]
* PVX_117225: vacuolar ATP synthase subunit d, putative [K02146]
* PVX_000935: vacuolar ATP synthase subunit b, putative [K02147]
* PVX_081465: vacuolar ATP synthase subunit C, putative [K02148]
* PVX_082995: vacuolar ATP synthase subunit D, putative [K02149]
* PVX_086990: vacuolar ATP synthase subunit E, putative [K02150]
* PVX_092600: vacuolar ATP synthase subunit F, putative [K02151]
* PVX_116710: vacuolar ATP synthase subunit G, putative [K02152]
* PVX_088205: vacuolar proton translocating ATPase subunit A, putative [K02154]
* PVX_080285: vacuolar ATP synthetase, putative [K02155]
* cox1 (PlvioMp2): cytochrome oxidase subunit 1 [K02256; EC 7.1.1.9]
* PVX_118645: cytochrome c oxidase assembly protein, putative [K02258]
* PVX_111430: cytochrome c oxidase copper chaperone, putative [K02260]
* PVX_084995: cytochrome c oxidase subunit II precursor, putative [K02261]
* PVX_244295: cytochrome c oxidase subunit III, truncated, putative [K02262]
* cox3 (PlvioMp1): cytochrome oxidase subunit 3 [K02262]
* PVX_099830: cytochrome c oxidase subunit, putative [K02265]
* PVX_099845: hypothetical protein, conserved [K02267]
* PVX_122725: ferredoxin, putative [K02639]
* PVX_114275: ferredoxin--NADP reductase, putative [K02641; EC 1.18.1.2]
* PVX_110920: acetyl-CoA transporter, putative [K03372; EC 2.3.1.-]
* PVX_114705: vacuolar ATP synthase 21 kDa proteolipid subunit, putative [K03661]
* PVX_099180: NADH dehydrogenase, putative [K03885; EC 1.6.5.9]
* PVX_091725: hypothetical protein, conserved [K05292]
* PVX_082475: hypothetical protein, conserved [K05293]
* PVX_086230: cytochrome c, putative [K08738]
* PVX_122420: cytochrome c, putative [K08738]

Modules complete in this genome:
* Adenine ribonucleotide biosynthesis, IMP => ADP,ATP (M00049)
* Guanine ribonucleotide biosynthesis, IMP => GDP,GTP (M00050)
* Pyrimidine ribonucleotide biosynthesis, UMP => UDP/UTP,CDP/CTP (M00052)
* Deoxyribonucleotide biosynthesis, ADP/GDP/CDP/UDP => dATP/dGTP/dCTP/dUTP (M00053)
* beta-Oxidation, acyl-CoA synthesis (M00086)
* Citrate cycle, first carbon oxidation, oxaloacetate => 2-oxoglutarate (M00010)
* PRPP biosynthesis, ribose-5P => PRPP (M00005)
* Pentose phosphate pathway, oxidative phase, glucose-6P => ribulose-5P (M00006)
* Fatty acid elongation in endoplasmic reticulum (M00415)
* Cytochrome bc1 complex respiratory unit (M00151)
* UDP-Glc biosynthesis, Glc => UDP-Glc (M00549)
* Fatty acid biosynthesis, initiation (M00082)
* Fatty acid biosynthesis, elongation (M00083)
* Pyruvate oxidation, pyruvate => acetyl-CoA (M00307)
* Phosphatidylethanolamine (PE) biosynthesis, ethanolamine => PE (M00092)
* Tetrahydrofolate biosynthesis, mediated by PTPS, GTP => THF (M00841)
* Pyrimidine deoxyribonucleotide biosynthesis, UDP => dTTP (M00938)
* Pyridoxal phosphate biosynthesis, R5P + glyceraldehyde-3P + glutamine => pyridoxal-P (M00916)
* GDP-L-Fuc biosynthesis, GDP-Man => GDP-L-Fuc (M01016)
* GDP-Man biosynthesis, Man => GDP-Man (M01015)
